One subsystem of SRR9274917.asm1 (Gibbons-Lab/2021_microbiome_course_data), a genome-scale metabolic model of an organism or community that the file does not name: 103 reactions and 70 genes.
The model file names no subsystems; reactions are grouped by the subsystem or pathway that their identifiers have in BiGG, VMH, KEGG or MetaCyc, so a group may be only a fragment of its pathway.

1. 4-amino-4-deoxychorismate synthase, EC 2.6.1.85
   Chorismate + L-Glutamine -> 4-amino-4-deoxychorismate + L-Glutamate  (cytosol)
   Genes: k141_44_35 or k141_59_9 or (k141_44_35 and k141_59_9)
   Rhea 11672, 11673; KEGG R01716; MetaNetX MNXR95440

2. 4-aminobenzoate synthase, EC 4.1.3.38
   4-amino-4-deoxychorismate -> 4-Aminobenzoate + H+ + Pyruvate  (cytosol)
   Genes: k141_44_35
   Rhea 16201, 16202; KEGG R05553; MetaNetX MNXR95436

3. Dihydropteroate synthase, EC 2.5.1.15
   4-Aminobenzoate + 6-hydroxymethyl-dihydropterin pyrophosphate -> Dihydropteroate + Diphosphate  (cytosol)
   Genes: k141_128_37
   Rhea 19949, 19950; KEGG R03067; MetaNetX MNXR140085

4. Dihydrofolate synthase, EC 6.3.2.12, 6.3.2.17
   ATP + Dihydropteroate + L-Glutamate -> ADP + 7,8-Dihydrofolate + H+ + Phosphate  (cytosol)
   Genes: k141_58_65
   Rhea 23584, 23585; KEGG R02237; MetaNetX MNXR140043

5. Dihydrofolate reductase, EC 1.5.1.3
   7,8-Dihydrofolate + H+ + NADPH <-> NADP+ + 5,6,7,8-Tetrahydrofolate  (cytosol)
   Genes: k141_128_17 or k141_128_18 or k141_128_37
   Rhea 15009, 15010; KEGG R00939; MetaNetX MNXR97401

6. 1-deoxy-D-xylulose 5-phosphate synthase, EC 2.2.1.7
   Glyceraldehyde 3-phosphate + H+ + Pyruvate -> CO2 + 1-deoxy-D-xylulose 5-phosphate  (cytosol)
   Genes: k141_125_34
   Rhea 12605, 12606; KEGG R05636; MetaNetX MNXR97831

7. 1-deoxy-D-xylulose reductoisomerase, EC 1.1.1.267
   1-deoxy-D-xylulose 5-phosphate + H+ + NADPH -> 2-C-methyl-D-erythritol 4-phosphate + NADP+  (cytosol)
   Genes: k141_46_54
   Rhea 13717, 13718; KEGG R05688; MetaNetX MNXR97830

8. 2-C-methyl-D-erythritol 4-phosphate cytidylyltransferase, EC 2.7.7.60
   2-C-methyl-D-erythritol 4-phosphate + CTP + H+ -> 4-(cytidine 5'-diphospho)-2-C-methyl-D-erythritol + Diphosphate  (cytosol)
   Genes: k141_95_44
   Rhea 13429, 13430; KEGG R05633; MetaNetX MNXR96807

9. 4-(cytidine 5'-diphospho)-2-C-methyl-D-erythritol kinase, EC 2.7.1.148
   4-(cytidine 5'-diphospho)-2-C-methyl-D-erythritol + ATP -> 2-phospho-4-(cytidine 5'-diphospho)-2-C-methyl-D-erythritol + ADP + H+  (cytosol)
   Genes: k141_93_31
   Rhea 18437, 18438; KEGG R05634; MetaNetX MNXR96558

10. 2-C-methyl-D-erythritol 2,4-cyclodiphosphate synthase, EC 4.6.1.12
   2-phospho-4-(cytidine 5'-diphospho)-2-C-methyl-D-erythritol -> 2-C-methyl-D-erythritol 2,4-cyclodiphosphate + CMP  (cytosol)
   Genes: k141_64_21
   Rhea 23864, 23865; KEGG R05637; MetaNetX MNXR101424

11. 2C-methyl-D-erythritol 2,4 cyclodiphosphate dehydratase
   2-C-methyl-D-erythritol 2,4-cyclodiphosphate + NADH -> 1-hydroxy-2-methyl-2-(E)-butenyl 4-diphosphate + H2O + NAD+  (cytosol)
   Genes: k141_46_55
   MetaNetX MNXR101448

12. 1-hydroxy-2-methyl-2-(E)-butenyl 4-diphosphate reductase (dmpp), EC 1.17.1.2
   1-hydroxy-2-methyl-2-(E)-butenyl 4-diphosphate + H+ + NADH -> Dimethylallyl diphosphate + H2O + NAD+  (cytosol)
   Genes: k141_58_57 or k141_64_16
   MetaNetX MNXR97524

13. Dimethylallyltranstransferase, EC 2.5.1.1
   Dimethylallyl diphosphate + Isopentenyl diphosphate -> Geranyl diphosphate + Diphosphate  (cytosol)
   Genes: k141_114_2
   Rhea 22408, 22409; KEGG R01658; MetaNetX MNXR97512

14. Geranyltranstransferase, EC 2.5.1.10
   Geranyl diphosphate + Isopentenyl diphosphate -> Farnesyl diphosphate + Diphosphate  (cytosol)
   Genes: k141_114_2 or k141_46_58
   Rhea 19361, 19362; KEGG R02003; MetaNetX MNXR99634

15. Octaprenyl pyrophosphate synthase, EC 2.5.1.90
   Farnesyl diphosphate + 5 Isopentenyl diphosphate -> All-trans-Octaprenyl diphosphate + 5 Diphosphate  (cytosol)
   Genes: k141_114_2
   Rhea 27798, 27799; KEGG R09248; MetaNetX MNXR102153

16. 1,4-dihydroxy-2-naphthoate octaprenyltransferase
   1,4-Dihydroxy-2-naphthoate + All-trans-Octaprenyl diphosphate -> 2-Demethylmenaquinone 8 + CO2 + H+ + Diphosphate  (cytosol)
   Genes: k141_128_6
   MetaNetX MNXR97406

17. S-adenosylmethione:2-demethylmenaquinone methyltransferase
   2-Demethylmenaquinone 8 + S-Adenosyl-L-methionine -> S-Adenosyl-L-homocysteine + H+ + Menaquinone 8  (cytosol)
   MetaNetX MNXR95823

18. L-aspartate oxidase
   L-Aspartate + Menaquinone 8 -> H+ + Iminoaspartate + Menaquinol 8  (cytosol)
   Genes: k141_58_42
   Rhea 29191, 29192; MetaNetX MNXR96092

19. Quinolinate synthase, EC 2.5.1.72
   Dihydroxyacetone phosphate + Iminoaspartate -> 2 H2O + Phosphate + Quinolinate  (cytosol)
   Genes: k141_58_43
   Rhea 25888, 25889; KEGG R04292; MetaNetX MNXR103400

20. Nicotinate-nucleotide diphosphorylase (carboxylating), EC 2.4.2.19
   2 H+ + 5-Phospho-alpha-D-ribose 1-diphosphate + Quinolinate -> CO2 + Nicotinate D-ribonucleotide + Diphosphate  (cytosol)
   Genes: k141_58_41
   Rhea 12733, 12734; KEGG R03348; MetaNetX MNXR101980

21. 1,4-dihydroxy-2-naphthoate octaprenyltransferase, EC 2.5.1.74
   1,4-Dihydroxy-2-naphthoate + H+ + All-trans-Octaprenyl diphosphate -> 2-Demethylmenaquinol 8 + CO2 + Diphosphate  (cytosol)
   Genes: k141_128_6
   Rhea 30099, 30100; MetaNetX MNXR97408

22. Hydroxybenzoate octaprenyltransferase, EC 2.5.1.39
   4-Hydroxybenzoate + All-trans-Octaprenyl diphosphate -> 3-Octaprenyl-4-hydroxybenzoate + Diphosphate  (cytosol)
   Rhea 27782, 27783; KEGG R05615; MetaNetX MNXR100566

23. Octaprenyl-hydroxybenzoate decarboxylase, EC 4.1.1.98
   3-Octaprenyl-4-hydroxybenzoate + H+ -> 2-Octaprenylphenol + CO2  (cytosol)
   Rhea 27778, 27779; KEGG R04986; MetaNetX MNXR102201

24. 2-Octaprenylphenol hydroxylase
   2-Octaprenylphenol + 0.5 O2 -> 2-Octaprenyl-6-hydroxyphenol  (cytosol)
   Genes: k141_83_17
   MetaNetX MNXR102203

25. Undecaprenyl diphosphate synthase, EC 2.5.1.31
   Farnesyl diphosphate + 8 Isopentenyl diphosphate + H+ -> 8 Diphosphate + Undecaprenyl diphosphate  (cytosol)
   Genes: k141_46_58
   MetaNetX MNXR105043

26. 1-hydroxy-2-methyl-2-(E)-butenyl 4-diphosphate reductase (ipdp), EC 1.17.1.2
   1-hydroxy-2-methyl-2-(E)-butenyl 4-diphosphate + H+ + NADH -> H2O + Isopentenyl diphosphate + NAD+  (cytosol)
   Genes: k141_58_57 or k141_64_16
   MetaNetX MNXR100874

27. Thiazole phosphate synthesis
   ATP + L-Cysteine + 1-deoxy-D-xylulose 5-phosphate + L-Tyrosine -> 4-Hydroxy-benzyl alcohol + 4-Methyl-5-(2-phosphoethyl)-thiazole + L-Alanine + AMP + CO2 + H2O + H+ + Diphosphate  (cytosol)
   Genes: k141_39_32 or k141_39_33 or k141_58_40 or (k141_39_32 and k141_39_33) or (k141_39_32 and k141_58_40) or (k141_39_33 and k141_58_40) or (k141_39_32 and k141_39_33 and k141_58_40)
   MetaNetX MNXR104858

28. Thiamine-phosphate diphosphorylase, EC 2.5.1.3
   2-Methyl-4-amino-5-hydroxymethylpyrimidine diphosphate + 4-Methyl-5-(2-phosphoethyl)-thiazole + H+ -> Diphosphate + Thiamin monophosphate  (cytosol)
   Genes: k141_70_10 or k141_70_8
   Rhea 22328, 22329; KEGG R03223; MetaNetX MNXR104908

29. Thiamine-phosphate kinase, EC 2.7.4.16
   ATP + Thiamin monophosphate -> ADP + Thiamine diphosphate  (cytosol)
   Rhea 15913, 15914; KEGG R00617; MetaNetX MNXR104907

30. Thiamin pyrophosphatase, EC 3.6.1.-, 3.6.1.15
   H2O + Thiamine diphosphate -> H+ + Phosphate + Thiamin monophosphate  (cytosol)
   Genes: k141_105_6
   Rhea 27998, 27999; KEGG R00615; MetaNetX MNXR104756

31. Alanine transaminase
   L-Alanine + Pyridoxal 5'-phosphate -> Pyridoxamine 5'-phosphate + Pyruvate  (cytosol)
   Genes: k141_64_55
   Rhea 30023, 30024; MetaNetX MNXR95699

32. Hypothetical enyme, EC 3.1.3.74
   H2O + Pyridoxamine 5'-phosphate -> Phosphate + Pyridoxamine  (cytosol)
   Rhea 25135, 25136; KEGG R02494; MetaNetX MNXR100763

33. Pyridoxamine kinase, EC 2.7.1.35
   ATP + Pyridoxamine -> ADP + H+ + Pyridoxamine 5'-phosphate  (cytosol)
   Genes: k141_29_40
   Rhea 25104, 25105; KEGG R02493; MetaNetX MNXR103357

34. Glutamyl-tRNA synthetase, EC 6.1.1.17, 6.1.1.24
   ATP + L-Glutamate + TRNA (Glu) -> AMP + L-Glutamyl-tRNA(Glu) + Diphosphate  (cytosol)
   Genes: k141_94_2
   KEGG R05578; MetaNetX MNXR100295

35. Glutamyl-tRNA reductase, EC 1.2.1.70
   L-Glutamyl-tRNA(Glu) + H+ + NADPH -> L-Glutamate 1-semialdehyde + NADP+ + TRNA (Glu)  (cytosol)
   KEGG R04109; MetaNetX MNXR100294

36. Glutamate-1-semialdehyde aminotransferase, EC 5.4.3.8
   L-Glutamate 1-semialdehyde <-> 5-Amino-4-oxopentanoate  (cytosol)
   Genes: k141_44_4
   Rhea 14265, 14266; KEGG R02272; MetaNetX MNXR99850

37. Porphobilinogen synthase, EC 4.2.1.24
   2 5-Amino-4-oxopentanoate -> 2 H2O + H+ + Porphobilinogen  (cytosol)
   Rhea 24064, 24065; KEGG R00036; MetaNetX MNXR103095

38. Pyridoxal 5-phosphate synthase, EC 4.3.3.6
   Glyceraldehyde 3-phosphate + L-Glutamine + D-Ribulose 5-phosphate <-> L-Glutamate + 3 H2O + H+ + Phosphate + Pyridoxal 5'-phosphate  (cytosol)
   Genes: k141_34_14 or (k141_34_14 and k141_34_15)
   KEGG R07456; MetaNetX MNXR103369

39. D-alanine transaminase
   D-Alanine + Pyridoxal 5'-phosphate -> Pyridoxamine 5'-phosphate + Pyruvate  (cytosol)
   Genes: k141_64_55
   Rhea 28562, 28563; KEGG R01147; MetaNetX MNXR95697

40. 4-amino-2-methyl-5-phosphomethylpyrimidine synthetase
   5-amino-1-(5-phospho-D-ribosyl)imidazole + H2O + NAD+ -> 4-Amino-2-methyl-5-phosphomethylpyrimidine + 2 Formate + 3 H+ + NADH  (cytosol)
   Genes: k141_70_10
   MetaNetX MNXR142626

41. Phosphomethylpyrimidine kinase, EC 2.7.4.7
   4-Amino-2-methyl-5-phosphomethylpyrimidine + ATP -> 2-Methyl-4-amino-5-hydroxymethylpyrimidine diphosphate + ADP  (cytosol)
   Genes: k141_29_40 or k141_70_8
   MetaNetX MNXR143305

42. 5-amino-6-(5-phosphoribosylamino)uracil reductase, EC 1.1.1.193
   5-Amino-6-(5'-phosphoribosylamino)uracil + H+ + NADPH -> 5-Amino-6-(5'-phosphoribitylamino)uracil + NADP+  (cytosol)
   Genes: k141_84_6
   Rhea 17845, 17846; KEGG R03458; MetaNetX MNXR95898

43. Pyrimidine phosphatase, EC 3.1.3.-, 3.1.3.104
   5-Amino-6-(5'-phosphoribitylamino)uracil + H2O -> 4-(1-D-Ribitylamino)-5-aminouracil + Phosphate  (cytosol)
   Rhea 25197, 25198; KEGG R07280; MetaNetX MNXR96145

44. Riboflavin synthase, EC 2.5.1.78, 2.5.1.9
   4-(1-D-Ribitylamino)-5-aminouracil + 3,4-dihydroxy-2-butanone 4-phosphate -> 6,7-Dimethyl-8-(1-D-ribityl)lumazine + 2 H2O + Phosphate  (cytosol)
   KEGG R04457; MetaNetX MNXR97501

45. Riboflavin synthase, EC 2.5.1.9
   2 6,7-Dimethyl-8-(1-D-ribityl)lumazine -> 4-(1-D-Ribitylamino)-5-aminouracil + Riboflavin C17H20N4O6  (cytosol)
   Rhea 20772, 20773; KEGG R00066; MetaNetX MNXR103430

46. Riboflavin kinase, EC 2.7.1.26
   ATP + Riboflavin C17H20N4O6 -> ADP + FMN C17H19N4O9P + H+  (cytosol)
   Genes: k141_32_18
   Rhea 14357, 14358; KEGG R00549; MetaNetX MNXR103429

47. FMN adenylyltransferase, EC 2.7.7.2
   ATP + FMN C17H19N4O9P + H+ -> FAD + Diphosphate  (cytosol)
   Genes: k141_32_18
   Rhea 17237, 17238; KEGG R00161; MetaNetX MNXR95501

48. FMN reductase, EC 1.5.1.-, 1.5.1.38, 1.5.1.39
   FMN C17H19N4O9P + H+ + NADPH -> Reduced FMN + NADP+  (cytosol)
   Rhea 21624, 21625; KEGG R05706; MetaNetX MNXR99597

49. L-aspartate oxidase
   L-Aspartate + Ubiquinone-8 -> H+ + Iminoaspartate + Ubiquinol-8  (cytosol)
   Genes: k141_58_42
   Rhea 28683, 28684; MetaNetX MNXR96091

50. L-aspartate oxidase, EC 1.5.99
   L-Aspartate + Fumarate -> H+ + Iminoaspartate + Succinate  (cytosol)
   Genes: k141_58_42
   Rhea 30043, 30044; MetaNetX MNXR96093

51. L-aspartate oxidase, EC 1.4.3.16
   L-Aspartate + O2 -> Hydrogen peroxide + H+ + Iminoaspartate  (cytosol)
   Genes: k141_58_42
   Rhea 25876, 25877; KEGG R00481; MetaNetX MNXR96094

52. 3,4-Dihydroxy-2-butanone-4-phosphate synthase, EC 4.1.99.12
   D-Ribulose 5-phosphate -> 3,4-dihydroxy-2-butanone 4-phosphate + Formate  (cytosol)
   KEGG R07281; MetaNetX MNXR97178

53. 1-Deoxy-D-xylulose kinase, EC 2.7.1
   ATP + 1-deoxy-D-xylulose -> ADP + 1-deoxy-D-xylulose 5-phosphate + H+  (cytosol)
   Genes: k141_88_28
   Rhea 27990, 27991; MetaNetX MNXR97832

54. Erythrose 4-phosphate dehydrogenase, EC 1.2.1.72
   D-Erythrose 4-phosphate + H2O + NAD+ <-> 4-Phospho-D-erythronate + 2 H+ + NADH  (cytosol)
   Genes: k141_58_55
   Rhea 12056, 12057; KEGG R01825; MetaNetX MNXR97842

55. Erythronate 4-phosphate (4per) dehydrogenase, EC 1.1.1.290
   4-Phospho-D-erythronate + NAD+ <-> H+ + NADH + 2-Oxo-3-hydroxy-4-phosphobutanoate  (cytosol)
   Genes: k141_4_19
   Rhea 18829, 18830; KEGG R04210; MetaNetX MNXR102495

56. R01195
   Reduced ferredoxin + H+ + NADP+ -> Oxidized ferredoxin + NADPH  (cytosol)
   Genes: k141_44_66

57. GDP diphosphokinase, EC 2.7.6.5
   ATP + GDP -> AMP + H+ + Guanosine 3',5'-bis(diphosphate)  (cytosol)
   Genes: k141_114_15 or k141_58_11
   Rhea 28098, 28099; MetaNetX MNXR100088

58. Guanosine-3',5'-bis(diphosphate) 3'-diphosphatase, EC 3.1.7.2
   H2O + Guanosine 3',5'-bis(diphosphate) -> GDP + Diphosphate  (cytosol)
   Genes: k141_114_15 or k141_58_11
   Rhea 14253, 14254; KEGG R00336; MetaNetX MNXR103109

59. Glutathione oxidoreductase, EC 1.8.1.7
   Oxidized glutathione + H+ + NADPH <-> 2 Reduced glutathione + NADP+  (cytosol)
   Genes: k141_32_25
   Rhea 11740, 11741; KEGG R00115; MetaNetX MNXR100098

60. Glutathione hydralase (periplasmic), EC 3.4.19.13
   Reduced glutathione + H2O -> Cys Gly + L-Glutamate  (periplasm)
   Rhea 28807, 28808; KEGG R00494; MetaNetX MNXR100136

61. GTP cyclohydrolase I, EC 3.5.4.16
   GTP + H2O -> 2-Amino-4-hydroxy-6-(erythro-1,2,3-trihydroxypropyl)dihydropteridine triphosphate + Formate + H+  (cytosol)
   Genes: k141_128_36
   Rhea 17473, 17474; KEGG R00424; MetaNetX MNXR100453

62. Dihydroneopterin triphosphate pyrophosphatase, EC 3.6.1.67
   2-Amino-4-hydroxy-6-(erythro-1,2,3-trihydroxypropyl)dihydropteridine triphosphate + H2O -> Dihydroneopterin monophosphate + H+ + Diphosphate  (cytosol)
   Genes: k141_34_5 or k141_44_58 or k141_55_4 or k141_93_54
   Rhea 25302, 25303; KEGG R04638; MetaNetX MNXR97680

63. Dihydroneopterin monophosphate dephosphorylase, EC 3.6.1.-
   Dihydroneopterin monophosphate + H2O -> Dihydroneopterin + Phosphate  (cytosol)
   Genes: k141_34_5 or k141_55_4 or k141_93_54
   Rhea 25306, 25307; KEGG R04621; MetaNetX MNXR126238

64. Dihydroneopterin aldolase reversible, EC 4.1.2.25
   Dihydroneopterin <-> 6-hydroxymethyl dihydropterin + Glycolaldehyde  (cytosol)
   Genes: k141_128_38
   Rhea 10540, 10541; KEGG R03504; MetaNetX MNXR125603

65. 6-hydroxymethyl-dihydropterin pyrophosphokinase, EC 2.7.6.3
   6-hydroxymethyl dihydropterin + ATP -> 6-hydroxymethyl-dihydropterin pyrophosphate + AMP + H+  (cytosol)
   Genes: k141_128_38
   Rhea 11412, 11413; KEGG R03503; MetaNetX MNXR100694

66. GTP diphosphokinase, EC 2.7.6.5
   ATP + GTP -> AMP + Guanosine 3'-diphosphate 5'-triphosphate + H+  (cytosol)
   Genes: k141_114_15 or k141_58_11
   Rhea 22088, 22089; KEGG R00429; MetaNetX MNXR100457

67. Guanosine 3'-diphosphate 5'-triphosphate 3'-diphosphatase, EC 3.1.7.2
   Guanosine 3'-diphosphate 5'-triphosphate + H2O -> GTP + Diphosphate  (cytosol)
   Genes: k141_114_15
   Rhea 33055, 33056; MetaNetX MNXR100094

68. Guanosine-5'-triphosphate,3'-diphosphate diphosphatase, EC 3.6.1.11, 3.6.1.40
   Guanosine 3'-diphosphate 5'-triphosphate + H2O -> H+ + Phosphate + Guanosine 3',5'-bis(diphosphate)  (cytosol)
   Genes: k141_64_42 or k141_91_13
   Rhea 13073, 13074; KEGG R03409; MetaNetX MNXR100099

69. Hydroxyethylthiazole kinase, EC 2.7.1.50
   4-Methyl-5-(2-hydroxyethyl)-thiazole + ATP -> 4-Methyl-5-(2-phosphoethyl)-thiazole + ADP + H+  (cytosol)
   Genes: k141_70_11
   Rhea 24212, 24213; KEGG R04448; MetaNetX MNXR100611

70. Hydroxymethylpyrimidine kinase (ATP), EC 2.7.1.49
   4-Amino-5-hydroxymethyl-2-methylpyrimidine + ATP -> 4-Amino-2-methyl-5-phosphomethylpyrimidine + ADP + H+  (cytosol)
   Genes: k141_70_8
   MetaNetX MNXR143164

71. Isochorismate synthase, EC 5.4.4.2
   Chorismate <-> Isochorismate  (cytosol)
   Rhea 18985, 18986; KEGG R01717; MetaNetX MNXR100784

72. Lipoyl-adenylate protein ligase
   Lipoyl-AMP -> AMP + Lipoate (protein bound)  (cytosol)
   Genes: k141_115_57
   MetaNetX MNXR101080

73. L threonine kinase, EC 2.7.1.177
   ATP + L-Threonine -> ADP + H+ + L-Threonine O-3-phosphate  (cytosol)
   Genes: k141_44_36 or k141_97_41
   Rhea 33707, 33708; KEGG R06531; MetaNetX MNXR101251

74. 3-methyl-2-oxobutanoate hydroxymethyltransferase, EC 2.1.2.11
   3-Methyl-2-oxobutanoate + H2O + 5,10-Methylenetetrahydrofolate -> 2-Dehydropantoate + 5,6,7,8-Tetrahydrofolate  (cytosol)
   Rhea 11824, 11825; KEGG R01226; MetaNetX MNXR101702

75. 2-dehydropantoate 2-reductase, EC 1.1.1.169
   2-Dehydropantoate + H+ + NADPH -> NADP+ + (R)-Pantoate  (cytosol)
   Genes: k141_126_13 or k141_126_14
   Rhea 16233, 16234; KEGG R02472; MetaNetX MNXR97779

76. Pantothenate synthase, EC 6.3.2.1
   Beta-Alanine + ATP + (R)-Pantoate -> AMP + H+ + (R)-Pantothenate + Diphosphate  (cytosol)
   Genes: k141_52_66
   Rhea 10912, 10913; KEGG R02473; MetaNetX MNXR102345

77. Pantothenate kinase, EC 2.7.1.33
   ATP + (R)-Pantothenate -> D-4'-Phosphopantothenate + ADP + H+  (cytosol)
   Genes: k141_115_114
   Rhea 16373, 16374; KEGG R03018; MetaNetX MNXR103050

78. NAD diphosphatase, EC 3.6.1.22, 3.6.1.9
   H2O + NAD+ -> AMP + 2 H+ + NMN  (cytosol)
   Genes: k141_115_52 or k141_46_8
   Rhea 11800, 11801; KEGG R00103; MetaNetX MNXR101861

79. Nicotinamide-nucleotide adenylyltransferase, EC 2.7.7.1, 2.7.7.18
   ATP + H+ + NMN -> NAD+ + Diphosphate  (cytosol)
   Genes: k141_64_52
   Rhea 21360, 21361; KEGG R00137; MetaNetX MNXR95841

80. NAD kinase, EC 2.7.1.23
   ATP + NAD+ -> ADP + H+ + NADP+  (cytosol)
   Genes: k141_39_45
   Rhea 18629, 18630; KEGG R00104; MetaNetX MNXR101882

81. NAD nucleosidase, EC 3.2.2.5, 3.2.2.6, 3.5.1.-
   H2O + NAD+ -> ADPribose + H+ + Nicotinamide  (cytosol)
   Rhea 16301, 16302; KEGG R00102; MetaNetX MNXR101888

82. NAD synthase (nh3), EC 6.3.1.5, 6.3.5.1
   ATP + Deamino-NAD+ + Ammonium -> AMP + H+ + NAD+ + Diphosphate  (cytosol)
   Genes: k141_29_20
   Rhea 21188, 21189; KEGG R00189; MetaNetX MNXR101897

83. Nicotinic acid mononucleotide pyrophosphorylase, EC 6.3.4.21
   ATP + H2O + Nicotinate + 5-Phospho-alpha-D-ribose 1-diphosphate -> ADP + Nicotinate D-ribonucleotide + Phosphate + Diphosphate  (cytosol)
   Genes: k141_105_9
   Rhea 36163, 36164; KEGG R01724; MetaNetX MNXR101909

84. PDBL_3
   Dihydroxyacetone phosphate + L-Glutamine + D-Ribulose 5-phosphate -> L-Glutamate + 3 H2O + H+ + Phosphate + Pyridoxal 5'-phosphate  (cytosol)
   Genes: k141_34_14 and k141_34_15

85. PDBL_4
   Dihydroxyacetone phosphate + L-Glutamine + Alpha-D-Ribose 5-phosphate -> L-Glutamate + 3 H2O + H+ + Phosphate + Pyridoxal 5'-phosphate  (cytosol)
   Genes: k141_34_14 and k141_34_15

86. Phosphopantothenoylcysteine decarboxylase, EC 4.1.1.36
   N-((R)-4-Phosphopantothenoyl)-L-cysteine + H+ -> CO2 + Pantetheine 4'-phosphate  (cytosol)
   Rhea 16793, 16794; KEGG R03269; MetaNetX MNXR103098

87. Pantetheine-phosphate adenylyltransferase, EC 2.7.7.3
   ATP + H+ + Pantetheine 4'-phosphate -> Dephospho-CoA + Diphosphate  (cytosol)
   Genes: k141_64_15 or k141_95_9
   Rhea 19801, 19802; KEGG R03035; MetaNetX MNXR95892

88. Dephospho-CoA kinase, EC 2.7.1.24
   ATP + Dephospho-CoA -> ADP + CoA + H+  (cytosol)
   Genes: k141_64_15
   Rhea 18245, 18246; KEGG R00130; MetaNetX MNXR97762

89. Pyridoxine kinase, EC 2.7.1.35
   ATP + Pyridoxine -> ADP + H+ + Pyridoxine 5'-phosphate  (cytosol)
   Genes: k141_29_40
   Rhea 25108, 25109; KEGG R01909; MetaNetX MNXR103362

90. Pyridoxine 5'-phosphate oxidase, EC 1.4.3.5
   O2 + Pyridoxine 5'-phosphate -> Hydrogen peroxide + Pyridoxal 5'-phosphate  (cytosol)
   Rhea 15149, 15150; KEGG R00278; MetaNetX MNXR102438

91. O-succinylbenzoate-CoA synthase, EC 4.2.1.113
   2-Succinyl-6-hydroxy-2,4-cyclohexadiene-1-carboxylate -> H2O + O-Succinylbenzoate  (cytosol)
   Rhea 10196, 10197; KEGG R04031; MetaNetX MNXR108605

92. O-succinylbenzoate-CoA ligase, EC 6.2.1.26
   ATP + CoA + O-Succinylbenzoate -> AMP + Diphosphate + O-Succinylbenzoyl-CoA  (cytosol)
   Genes: k141_54_7
   Rhea 17009, 17010; KEGG R04030; MetaNetX MNXR104612

93. Naphthoate synthase, EC 4.1.3.36
   O-Succinylbenzoyl-CoA -> CoA + 1,4-Dihydroxy-2-naphthoate  (cytosol)
   Rhea 15525, 15526; KEGG R04150; MetaNetX MNXR102012

94. Tyrosine lyase, EC 4.1.99.19
   S-Adenosyl-L-methionine + NADPH + L-Tyrosine -> P-Cresol + 5'-Deoxyadenosine + Dehydroglycine + H+ + L-Methionine + NADP+  (cytosol)
   Genes: k141_39_32
   Rhea 26361, 26362; MetaNetX MNXR104993

95. 5'-deoxyadenosine nuclosidase
   5'-Deoxyadenosine + H2O -> 5'-deoxyribose + Adenine  (cytosol)
   Genes: k141_95_38
   Rhea 29859, 29860; MetaNetX MNXR95069

96. Uroporphyrinogen-III synthase, EC 4.2.1.75
   Hydroxymethylbilane -> H2O + Uroporphyrinogen III  (cytosol)
   Rhea 18965, 18966; KEGG R03165; MetaNetX MNXR105139

97. Uroporphyrinogen decarboxylase (uroporphyrinogen III), EC 4.1.1.37
   4 H+ + Uroporphyrinogen III -> 4 CO2 + Coproporphyrinogen III  (cytosol)
   Rhea 19865, 19866; KEGG R03197; MetaNetX MNXR105140

98. Coproporphyrinogen oxidase (O2 required), EC 1.3.3.3
   Coproporphyrinogen III + 2 H+ + O2 -> 2 CO2 + 2 H2O + Protoporphyrinogen IX  (cytosol)
   Genes: k141_49_20
   Rhea 18257, 18258; KEGG R03220; MetaNetX MNXR96880

99. Protoporphyrinogen oxidase (aerobic), EC 1.3.3.4
   1.5 O2 + Protoporphyrinogen IX -> 3 H2O + Protoporphyrin  (cytosol)
   MetaNetX MNXR103128

100. Ferrochelatase, EC 4.99.1.1
   Fe2+ + Protoporphyrin -> 2 H+ + Protoheme  (cytosol)
   Rhea 22584, 22585; KEGG R00310; MetaNetX MNXR99471

101. Oxygen Independent coproporphyrinogen-III oxidase, EC 1.3.98.3, 1.3.99.22
   2 S-Adenosyl-L-methionine + Coproporphyrinogen III -> 2 CO2 + 2 5'-Deoxyadenosine + 2 L-Methionine + Protoporphyrinogen IX  (cytosol)
   Genes: k141_49_20
   Rhea 15425, 15426; KEGG R06895; MetaNetX MNXR96881

102. 4-Hydroxy-L-threonine kinase, EC 2.7.1
   4-Hydroxy-L-threonine + ATP -> ADP + H+ + O-Phospho-4-hydroxy-L-threonine  (cytosol)
   Rhea 28787, 28788; MetaNetX MNXR95023

103. 4-Hydroxy-L-threonine synthase, EC 4.2.3.1
   H2O + O-Phospho-4-hydroxy-L-threonine -> 4-Hydroxy-L-threonine + Phosphate  (cytosol)
   Genes: k141_64_56
   Rhea 30659, 30660; KEGG R05086; MetaNetX MNXR95024

Subsystem: Cofactor and Prosthetic Group Biosynthesis